Lactobacillus plantarum strain RI-203 (Tjmoutinho/Lactobacillus): Thiamine metabolism
Organism: Lactiplantibacillus plantarum
8 reactions and 7 genes.
The model file names no subsystems; reactions are grouped by the subsystem or pathway that their identifiers have in BiGG, VMH, KEGG or MetaCyc, so a group may be only a fragment of its pathway.

1. ATP:thiamine diphosphotransferase (rxn00440_c), EC 2.7.6.2
   ATP + Thiamin ⇌ AMP + TPP + H+  (cytosol)
   Genes: 1590_._623_._peg_._1411

2. ATP:thiamin-phosphate phosphotransferase (rxn00438_c), EC 2.7.4.16
   ATP + H+ + Thiamine phosphate ⇌ ADP + TPP  (cytosol)
   Genes: 1590_._623_._peg_._1310

3. Thiamin hydrolase (rxn01537_c), EC 3.5.99.2
   H2O + Thiamin → H+ + Toxopyrimidine + 4-Methyl-5--2-hydroxyethyl-thiazole  (cytosol)
   Genes: 1590_._623_._peg_._2335

4. ATP:4-amino-5-hydroxymethyl-2-methylpyrimidine 5-phosphotransferase (rxn02484_c), EC 2.7.1.49
   ATP + Toxopyrimidine ⇌ ADP + H+ + 4-Amino-5-phosphomethyl-2-methylpyrimidine  (cytosol)
   Genes: 1590_._623_._peg_._862

5. ATP:4-amino-2-methyl-5-phosphomethylpyrimidine phosphotransferase (rxn03108_c), EC 2.7.4.7
   ATP + H+ + 4-Amino-5-phosphomethyl-2-methylpyrimidine ⇌ ADP + 4-Amino-2-methyl-5-diphosphomethylpyrimidine  (cytosol)
   Genes: 1590_._623_._peg_._862

6. 2-methyl-4-amino-5-hydroxymethylpyrimidine-diphosphate:4-methyl-5-(2-phosphoethyl)-thiazole 2-methyl-4-aminopyridine-5-methenyltransferase (rxn02305_c), EC 2.5.1.3
   4-Methyl-5--2-phosphoethyl-thiazole + 4-Amino-2-methyl-5-diphosphomethylpyrimidine ⇌ PPi + Thiamine phosphate  (cytosol)
   Genes: 1590_._623_._peg_._863

7. ATP:4-methyl-5-(2-hydroxyethyl)-thiazole 2-phosphotransferase (rxn03075_c), EC 2.7.1.50
   ATP + 4-Methyl-5--2-hydroxyethyl-thiazole ⇌ ADP + H+ + 4-Methyl-5--2-phosphoethyl-thiazole  (cytosol)
   Genes: 1590_._623_._peg_._861

8. 1-Deoxy-D-xylulose-5-phosphate pyruvate-lyase (carboxylating) (rxn03909_c), EC 2.2.1.7
   Pyruvate + H+ + Glyceraldehyde3-phosphate → CO2 + 1-deoxy-D-xylulose5-phosphate  (cytosol)
   Genes: 1590_._623_._peg_._2539